One subsystem of Lactobacillus plantarum strain FlyG7.1.6 (Tjmoutinho/Lactobacillus), a genome-scale metabolic model of Lactiplantibacillus plantarum: 4 reactions and 3 genes.
The model file names no subsystems; reactions are grouped by the subsystem or pathway that their identifiers have in BiGG, VMH, KEGG or MetaCyc, so a group may be only a fragment of its pathway.

1. rxn04779, EC 3.5.4.-
   H2O + H+ + Cyromazine ⇌ NH3 + N-Cyclopropylammeline  (cytosol)
   Genes: 1590_._618_._peg_._1087

2. rxn04780, EC 3.5.4.-
   H2O + H+ + N-Cyclopropylammeline ⇌ NH3 + N-Cyclopropylammelide  (cytosol)
   Genes: 1590_._618_._peg_._1087

3. rxn04781, EC 3.5.4.-
   H2O + H+ + N-Cyclopropylammelide ⇌ Cyanuric acid + Cyclopropylamine  (cytosol)
   Genes: 1590_._618_._peg_._1087

4. biuret amidohydrolase, EC 3.5.1.84
   H2O + Biuret ⇌ NH3 + Allophanate  (cytosol)
   Genes: 1590_._618_._peg_._1063 or 1590_._618_._peg_._3060

Subsystem: Atrazine degradation